One subsystem of AGORA2 Blautia torques ERR1022357, a genome-scale metabolic model of Blautia torques ERR1022357, version 2.01: 155 reactions and 14 genes (part 2 of 2).

- CDP-1,2-dianteisoheptadecanoylglycerol (14-methyl-hexadecanoyl, anteiso-C17) + L-serine -> CMP + proton + Phosphatidylserine (14-methyl-hexadecanoyl, anteiso-C17) in the cytosol. anteisoheptadecanoyl-CDPdiacylglycerol-serine O-phosphatidyltransferase (EC 2.7.8.8), no gene assigned.
- proton + Phosphatidylserine (14-methyl-hexadecanoyl, anteiso-C17) -> Carbon dioxide + Phosphatidylethanolamine (14-methyl-hexadecanoyl, anteiso-C17) in the cytosol. anteisoheptadecanoyl-phosphatidylserine decarboxylase (EC 4.1.1.65), no gene assigned.
- Glycerol 3-phosphate + proton + fa1coa,Iso-C14:0 CoA Isotetradecanoyl-CoA -> 1-isotetradecanoyl-sn-glycerol 3-phosphate (12-methyl-tridecanoyl, iso-C14) + Coenzyme A in the cytosol. isotetradecanoyl-glycerol-3-phosphate O-acyltransferase (EC 2.3.1.15), encoded by ERR1022357.contigs.RAST.CDS.591 and ERR1022357.contigs.RAST.CDS.2373.
- 1-isotetradecanoyl-sn-glycerol 3-phosphate (12-methyl-tridecanoyl, iso-C14) + fa1coa,Iso-C14:0 CoA Isotetradecanoyl-CoA -> Coenzyme A + proton + 1,2-diisotetradecanoyl-sn-glycerol 3-phosphate (12-methyl-tridecanoyl, iso-C14) in the cytosol. isotetradecanoyl-1-acylglycerol-3-phosphate O-acyltransferase (EC 2.3.1.51), encoded by ERR1022357.contigs.RAST.CDS.778 or ERR1022357.contigs.RAST.CDS.269.
- CTP + proton + 1,2-diisotetradecanoyl-sn-glycerol 3-phosphate (12-methyl-tridecanoyl, iso-C14) -> CDP-1,2-diisotetradecanoylglycerol (12-methyl-tridecanoyl, iso-C14) + Diphosphate in the cytosol. isotetradecanoyl-phosphatidate cytidylyltransferase (EC 2.7.7.41), encoded by ERR1022357.contigs.RAST.CDS.605.
- CDP-1,2-diisotetradecanoylglycerol (12-methyl-tridecanoyl, iso-C14) + Glycerol 3-phosphate -> CMP + proton + Phosphatidylglycerophosphate (12-methyltridecanoyl, iso-C14) in the cytosol. isotetradecanoyl-CDPdiacylglycerolsn-glycerol-3-phosphate 3-phosphatidyltransferase (EC 2.7.8.5), encoded by ERR1022357.contigs.RAST.CDS.2354.
- Water + Phosphatidylglycerophosphate (12-methyltridecanoyl, iso-C14) -> Phosphatidylglycerol (12-methyltridecanoyl, iso-C14) + hydrogenphosphate in the cytosol. isotetradecanoyl-Phosphatidylglycerophosphate phosphohydrolase (EC 3.1.3.27), encoded by ERR1022357.contigs.RAST.CDS.2618.
- Glycerol 3-phosphate + proton + fa3coa,Iso-C15:0 CoA Isopentadecanoyl-CoA -> 1-isopentadecanoyl-sn-glycerol 3-phosphate (13-methyl-tetradecanoyl, iso-C15) + Coenzyme A in the cytosol. isopentadecanoyl-glycerol-3-phosphate O-acyltransferase (EC 2.3.1.15), encoded by ERR1022357.contigs.RAST.CDS.2373 and ERR1022357.contigs.RAST.CDS.591.
- 1-isopentadecanoyl-sn-glycerol 3-phosphate (13-methyl-tetradecanoyl, iso-C15) + fa3coa,Iso-C15:0 CoA Isopentadecanoyl-CoA -> Coenzyme A + proton + 1,2-diisopentadecanoyl-sn-glycerol 3-phosphate (13-methyl-tetradecanoyl, iso-C15) in the cytosol. isopentadecanoyl-1-acylglycerol-3-phosphate O-acyltransferase (EC 2.3.1.51), encoded by ERR1022357.contigs.RAST.CDS.269 or ERR1022357.contigs.RAST.CDS.778.
- CTP + proton + 1,2-diisopentadecanoyl-sn-glycerol 3-phosphate (13-methyl-tetradecanoyl, iso-C15) -> CDP-1,2-diisopentadecanoylglycerol (13-methyl-tetradecanoyl, iso-C15) + Diphosphate in the cytosol. isopentadecanoyl-phosphatidate cytidylyltransferase (EC 2.7.7.41), encoded by ERR1022357.contigs.RAST.CDS.605.
- CDP-1,2-diisopentadecanoylglycerol (13-methyl-tetradecanoyl, iso-C15) + Glycerol 3-phosphate -> CMP + proton + Phosphatidylglycerophosphate (13-methyltetradecanoyl, iso-C15) in the cytosol. isopentadecanoyl-CDPdiacylglycerolsn-glycerol-3-phosphate 3-phosphatidyltransferase (EC 2.7.8.5), encoded by ERR1022357.contigs.RAST.CDS.2354.
- Water + Phosphatidylglycerophosphate (13-methyltetradecanoyl, iso-C15) -> Phosphatidylglycerol (13-methyltetradecanoyl, iso-C15) + hydrogenphosphate in the cytosol. isopentadecanoyl-Phosphatidylglycerophosphate phosphohydrolase (EC 3.1.3.27), encoded by ERR1022357.contigs.RAST.CDS.2618.
- Glycerol 3-phosphate + proton + fa6coa,Iso-C16:0 CoA Isohexadecanoyl-CoA -> 1-isohexadecanoyl-sn-glycerol 3-phosphate (14-methyl-pentadecanoyl, iso-C16) + Coenzyme A in the cytosol. isohexadecanoyl-glycerol-3-phosphate O-acyltransferase (EC 2.3.1.15), encoded by ERR1022357.contigs.RAST.CDS.2373 and ERR1022357.contigs.RAST.CDS.591.
- 1-isohexadecanoyl-sn-glycerol 3-phosphate (14-methyl-pentadecanoyl, iso-C16) + fa6coa,Iso-C16:0 CoA Isohexadecanoyl-CoA -> Coenzyme A + proton + 1,2-diisohexadecanoyl-sn-glycerol 3-phosphate (14-methyl-pentadecanoyl, iso-C16) in the cytosol. isohexadecanoyl-1-acylglycerol-3-phosphate O-acyltransferase (EC 2.3.1.51), encoded by ERR1022357.contigs.RAST.CDS.269 or ERR1022357.contigs.RAST.CDS.778.
- CTP + proton + 1,2-diisohexadecanoyl-sn-glycerol 3-phosphate (14-methyl-pentadecanoyl, iso-C16) -> CDP-1,2-diisohexadecanoylglycerol (14-methyl-pentadecanoyl, iso-C16) + Diphosphate in the cytosol. isohexadecanoyl-phosphatidate cytidylyltransferase (EC 2.7.7.41), encoded by ERR1022357.contigs.RAST.CDS.605.
- CDP-1,2-diisohexadecanoylglycerol (14-methyl-pentadecanoyl, iso-C16) + Glycerol 3-phosphate -> CMP + proton + Phosphatidylglycerophosphate (14-methylpentadecanoyl, iso-C16) in the cytosol. isohexadecanoyl-CDPdiacylglycerolsn-glycerol-3-phosphate 3-phosphatidyltransferase (EC 2.7.8.5), encoded by ERR1022357.contigs.RAST.CDS.2354.
- Water + Phosphatidylglycerophosphate (14-methylpentadecanoyl, iso-C16) -> Phosphatidylglycerol (14-methylpentadecanoyl, iso-C16) + hydrogenphosphate in the cytosol. isohexadecanoyl-Phosphatidylglycerophosphate phosphohydrolase (EC 3.1.3.27), encoded by ERR1022357.contigs.RAST.CDS.2618.
- Glycerol 3-phosphate + fa11coa, Iso-C17:0 CoA Isoheptadecanoyl-CoA -> 1-isoheptadecanoyl-sn-glycerol 3-phosphate (15-methyl-hexadecanoyl, iso-C17) + Coenzyme A in the cytosol. isoheptadecanoyl-glycerol-3-phosphate O-acyltransferase (EC 2.3.1.15), encoded by ERR1022357.contigs.RAST.CDS.591 and ERR1022357.contigs.RAST.CDS.2373.
- 1-isoheptadecanoyl-sn-glycerol 3-phosphate (15-methyl-hexadecanoyl, iso-C17) + fa11coa, Iso-C17:0 CoA Isoheptadecanoyl-CoA -> Coenzyme A + 1,2-diisoheptadecanoyl-sn-glycerol 3-phosphate (15-methyl-hexadecanoyl, iso-C17) in the cytosol. isoheptadecanoyl-1-acylglycerol-3-phosphate O-acyltransferase (EC 2.3.1.51), encoded by ERR1022357.contigs.RAST.CDS.778 or ERR1022357.contigs.RAST.CDS.269.
- CTP + proton + 1,2-diisoheptadecanoyl-sn-glycerol 3-phosphate (15-methyl-hexadecanoyl, iso-C17) -> CDP-1,2-diisoheptadecanoylglycerol (15-methyl-hexadecanoyl, iso-C17) + Diphosphate in the cytosol. isoheptadecanoyl-phosphatidate cytidylyltransferase (EC 2.7.7.41), encoded by ERR1022357.contigs.RAST.CDS.605.
- CDP-1,2-diisoheptadecanoylglycerol (15-methyl-hexadecanoyl, iso-C17) + Glycerol 3-phosphate -> CMP + proton + Phosphatidylglycerophosphate (15-methyl-hexadecanoyl, iso-C17) in the cytosol. isoheptadecanoyl-CDPdiacylglycerolsn-glycerol-3-phosphate 3-phosphatidyltransferase (EC 2.7.8.5), encoded by ERR1022357.contigs.RAST.CDS.2354.
- Water + Phosphatidylglycerophosphate (15-methyl-hexadecanoyl, iso-C17) -> Phosphatidylglycerol (15-methyl-hexadecanoyl, iso-C17) + hydrogenphosphate in the cytosol. isoheptadecanoyl-Phosphatidylglycerophosphate phosphohydrolase (EC 3.1.3.27), encoded by ERR1022357.contigs.RAST.CDS.2618.
- CDP-1,2-diisoheptadecanoylglycerol (15-methyl-hexadecanoyl, iso-C17) + L-serine -> CMP + proton + Phosphatidylserine (15-methyl-hexadecanoyl, iso-C17) in the cytosol. isoheptadecanoyl-CDPdiacylglycerol-serine O-phosphatidyltransferase (EC 2.7.8.8), no gene assigned.
- proton + Phosphatidylserine (15-methyl-hexadecanoyl, iso-C17) -> Carbon dioxide + Phosphatidylethanolamine (15-methyl-hexadecanoyl, iso-C17) in the cytosol. isoheptadecanoyl-phosphatidylserine decarboxylase (EC 4.1.1.65), no gene assigned.
- CTP + Glycerol 3-phosphate + proton -> CDPglycerol + Diphosphate in the cytosol. glycerol-3-phosphate cytidylyltransferase (EC 2.7.7.39), no gene assigned.
- Glycerol 3-phosphate + Nicotinamide adenine dinucleotide <-> Dihydroxyacetone phosphate + proton + Nicotinamide adenine dinucleotide - reduced in the cytosol. Glycerol-3-Phosphate Dehydrogenase (NAD) (EC 1.1.1.94), encoded by ERR1022357.contigs.RAST.CDS.2372.
- Dihydroxyacetone phosphate + Water -> glycerone + hydrogenphosphate in the cytosol. Alkaline Phosphatase (EC 3.1.3.1), encoded by ERR1022357.contigs.RAST.CDS.1934.
- Glycerol 3-phosphate + Nicotinamide adenine dinucleotide phosphate -> Dihydroxyacetone phosphate + proton + Nicotinamide adenine dinucleotide phosphate - reduced in the cytosol. glycerol-3-phosphate dehydrogenase (NADP) (EC 1.1.1.94), encoded by ERR1022357.contigs.RAST.CDS.2372.
- 1,2-Diacyl-sn-glycerol (didodecanoyl, n-C12:0) + ATP -> ADP + proton + 1,2-didodecanoyl-sn-glycerol 3-phosphate in the cytosol. diacylglycerol kinase (n-C12:0) (EC 2.7.1.107), encoded by ERR1022357.contigs.RAST.CDS.2527.
- 1,2-Diacyl-sn-glycerol (ditetradecanoyl, n-C14:0) + ATP -> ADP + proton + 1,2-ditetradecanoyl-sn-glycerol 3-phosphate in the cytosol. diacylglycerol kinase (n-C14:0) (EC 2.7.1.107), encoded by ERR1022357.contigs.RAST.CDS.2527.
- 1,2-Diacyl-sn-glycerol (ditetradec-7-enoyl, n-C14:1) + ATP -> ADP + proton + 1,2-ditetradec-7-enoyl-sn-glycerol 3-phosphate in the cytosol. diacylglycerol kinase (n-C14:1) (EC 2.7.1.107), encoded by ERR1022357.contigs.RAST.CDS.2527.
- 1,2-Diacyl-sn-glycerol (dihexadecanoyl, n-C16:0) + ATP -> ADP + proton + 1,2-dihexadecanoyl-sn-glycerol 3-phosphate in the cytosol. diacylglycerol kinase (n-C16:0) (EC 2.7.1.107), encoded by ERR1022357.contigs.RAST.CDS.2527.
- 1,2-Diacyl-sn-glycerol (dihexadec-9-enoyl, n-C16:1) + ATP -> ADP + proton + 1,2-dihexadec-9-enoyl-sn-glycerol 3-phosphate in the cytosol. diacylglycerol kinase (n-C16:1) (EC 2.7.1.107), encoded by ERR1022357.contigs.RAST.CDS.2527.
- 1,2-Diacyl-sn-glycerol (dioctadecanoyl, n-C18:0) + ATP -> ADP + proton + 1,2-dioctadecanoyl-sn-glycerol 3-phosphate in the cytosol. diacylglycerol kinase (n-C18:0) (EC 2.7.1.107), encoded by ERR1022357.contigs.RAST.CDS.2527.
- 1,2-Diacyl-sn-glycerol (dioctadec-11-enoyl, n-C18:1) + ATP -> ADP + proton + 1,2-dioctadec-11-enoyl-sn-glycerol 3-phosphate in the cytosol. diacylglycerol kinase (n-C18:1) (EC 2.7.1.107), encoded by ERR1022357.contigs.RAST.CDS.2527.
- 1,2-Dianteisoheptadecanoyl-sn-glycerol + ATP -> ADP + proton + 1,2-dianteisoheptadecanoyl-sn-glycerol 3-phosphate (14-methyl-hexadecanoyl, anteiso-C17) in the cytosol. anteisoheptadecanoyl-Diacylglycerol kinase (EC 2.7.1.107), encoded by ERR1022357.contigs.RAST.CDS.2527.
- 1,2-Dianteisopentadecanoyl-sn-glycerol + ATP -> ADP + proton + 1,2-dianteisopentadecanoyl-sn-glycerol 3-phosphate (12-methyl-tetradecanoyl, anteiso-C15) in the cytosol. anteisopentadecanoyl-Diacylglycerol kinase (EC 2.7.1.107), encoded by ERR1022357.contigs.RAST.CDS.2527.
- 1,2-Diisoheptadecanoyl-sn-glycerol + ATP -> ADP + proton + 1,2-diisoheptadecanoyl-sn-glycerol 3-phosphate (15-methyl-hexadecanoyl, iso-C17) in the cytosol. isoheptadecanoyl-Diacylglycerol kinase (EC 2.7.1.107), encoded by ERR1022357.contigs.RAST.CDS.2527.
- 1,2-Diisohexadecanoyl-sn-glycerol + ATP -> ADP + proton + 1,2-diisohexadecanoyl-sn-glycerol 3-phosphate (14-methyl-pentadecanoyl, iso-C16) in the cytosol. isohexadecanoyl-Diacylglycerol kinase (EC 2.7.1.107), encoded by ERR1022357.contigs.RAST.CDS.2527.
- 1,2-Diisopentadecanoyl-sn-glycerol + ATP -> ADP + proton + 1,2-diisopentadecanoyl-sn-glycerol 3-phosphate (13-methyl-tetradecanoyl, iso-C15) in the cytosol. isopentadecanoyl-Diacylglycerol kinase (EC 2.7.1.107), encoded by ERR1022357.contigs.RAST.CDS.2527.
- 1,2-Diisotetradecanoyl-sn-glycerol + ATP -> ADP + proton + 1,2-diisotetradecanoyl-sn-glycerol 3-phosphate (12-methyl-tridecanoyl, iso-C14) in the cytosol. isotetradecanoyl-Diacylglycerol kinase (EC 2.7.1.107), encoded by ERR1022357.contigs.RAST.CDS.2527.
- 1-Acyl-sn-glycero-3-phosphoethanolamine (n-C12:0) + Water -> laurate + sn-Glycero-3-phosphoethanolamine + proton in the cytosol. Lysophospholipase L1 (2-acylglycerophosphoethanolamine, n-C12:0) (EC 3.1.1.5), encoded by ERR1022357.contigs.RAST.CDS.1363.
- 1-Acyl-sn-glycero-3-phosphoethanolamine (n-C14:0) + Water -> sn-Glycero-3-phosphoethanolamine + proton + tetradecanoate (n-C14:0) in the cytosol. Lysophospholipase L1 (2-acylglycerophosphoethanolamine, n-C14:0) (EC 3.1.1.5), encoded by ERR1022357.contigs.RAST.CDS.1363.
- 1-Acyl-sn-glycero-3-phosphoethanolamine (n-C14:1) + Water -> sn-Glycero-3-phosphoethanolamine + proton + tetradecenoate (n-C14:1) in the cytosol. Lysophospholipase L1 (2-acylglycerophosphoethanolamine, n-C14:1) (EC 3.1.1.5), encoded by ERR1022357.contigs.RAST.CDS.1363.
- 1-Acyl-sn-glycero-3-phosphoethanolamine (n-C16:0) + Water -> sn-Glycero-3-phosphoethanolamine + proton + Hexadecanoate (n-C16:0) in the cytosol. Lysophospholipase L1 (2-acylglycerophosphoethanolamine, n-C16:0) (EC 3.1.1.5), encoded by ERR1022357.contigs.RAST.CDS.1363.
- 1-Acyl-sn-glycero-3-phosphoethanolamine (n-C16:1) + Water -> sn-Glycero-3-phosphoethanolamine + proton + Hexadecenoate (n-C16:1) in the cytosol. Lysophospholipase L1 (2-acylglycerophosphoethanolamine, n-C16:1) (EC 3.1.1.5), encoded by ERR1022357.contigs.RAST.CDS.1363.
- 1-Acyl-sn-glycero-3-phosphoethanolamine (n-C18:0) + Water -> sn-Glycero-3-phosphoethanolamine + proton + octadecanoate (n-C18:0) in the cytosol. Lysophospholipase L1 (2-acylglycerophosphoethanolamine, n-C18:0) (EC 3.1.1.5), encoded by ERR1022357.contigs.RAST.CDS.1363.
- 1-Acyl-sn-glycero-3-phosphoethanolamine (n-C18:1) + Water -> sn-Glycero-3-phosphoethanolamine + proton + octadecenoate (n-C18:1) in the cytosol. Lysophospholipase L1 (2-acylglycerophosphoethanolamine, n-C18:1) (EC 3.1.1.5), encoded by ERR1022357.contigs.RAST.CDS.1363.
- 1-Acyl-sn-glycero-3-phosphoglycerol (n-C12:0) + Water -> laurate + Glycerophosphoglycerol + proton in the cytosol. Lysophospholipase L1 (2-acylglycerophosphoglycerol, n-C12:0) (EC 3.1.1.5), encoded by ERR1022357.contigs.RAST.CDS.1363.
- 1-Acyl-sn-glycero-3-phosphoglycerol (n-C14:0) + Water -> Glycerophosphoglycerol + proton + tetradecanoate (n-C14:0) in the cytosol. Lysophospholipase L1 (2-acylglycerophosphoglycerol, n-C14:0) (EC 3.1.1.5), encoded by ERR1022357.contigs.RAST.CDS.1363.
- 1-Acyl-sn-glycero-3-phosphoglycerol (n-C14:1) + Water -> Glycerophosphoglycerol + proton + tetradecenoate (n-C14:1) in the cytosol. Lysophospholipase L1 (2-acylglycerophosphoglycerol, n-C14:1) (EC 3.1.1.5), encoded by ERR1022357.contigs.RAST.CDS.1363.
- 1-Acyl-sn-glycero-3-phosphoglycerol (n-C16:0) + Water -> Glycerophosphoglycerol + proton + Hexadecanoate (n-C16:0) in the cytosol. Lysophospholipase L1 (2-acylglycerophosphoglycerol, n-C16:0) (EC 3.1.1.5), encoded by ERR1022357.contigs.RAST.CDS.1363.
- 1-Acyl-sn-glycero-3-phosphoglycerol (n-C16:1) + Water -> Glycerophosphoglycerol + proton + Hexadecenoate (n-C16:1) in the cytosol. Lysophospholipase L1 (2-acylglycerophosphoglycerol, n-C16:1) (EC 3.1.1.5), encoded by ERR1022357.contigs.RAST.CDS.1363.
- 1-Acyl-sn-glycero-3-phosphoglycerol (n-C18:0) + Water -> Glycerophosphoglycerol + proton + octadecanoate (n-C18:0) in the cytosol. Lysophospholipase L1 (2-acylglycerophosphoglycerol, n-C18:0) (EC 3.1.1.5), encoded by ERR1022357.contigs.RAST.CDS.1363.
- 1-Acyl-sn-glycero-3-phosphoglycerol (n-C18:1) + Water -> Glycerophosphoglycerol + proton + octadecenoate (n-C18:1) in the cytosol. Lysophospholipase L1 (2-acylglycerophosphoglycerol, n-C18:1) (EC 3.1.1.5), encoded by ERR1022357.contigs.RAST.CDS.1363.
- 2-dodecanoyl-sn-glycerol 3-phosphate + Water -> laurate + Glycerol 3-phosphate + 2 proton in the cytosol. Lysophospholipase L2 (2-acylglycerophosphotidate, n-C12:0) (EC 3.1.1.5), encoded by ERR1022357.contigs.RAST.CDS.1363.
- 2-tetradecanoyl-sn-glycerol 3-phosphate + Water -> Glycerol 3-phosphate + 2 proton + tetradecanoate (n-C14:0) in the cytosol. Lysophospholipase L2 (2-acylglycerophosphotidate, n-C14:0) (EC 3.1.1.5), encoded by ERR1022357.contigs.RAST.CDS.1363.
- 2-tetradec-7-enoyl-sn-glycerol 3-phosphate + Water -> Glycerol 3-phosphate + 2 proton + tetradecenoate (n-C14:1) in the cytosol. Lysophospholipase L2 (2-acylglycerophosphotidate, n-C14:1) (EC 3.1.1.5), encoded by ERR1022357.contigs.RAST.CDS.1363.
- 2-hexadecanoyl-sn-glycerol 3-phosphate + Water -> Glycerol 3-phosphate + 2 proton + Hexadecanoate (n-C16:0) in the cytosol. Lysophospholipase L2 (2-acylglycerophosphotidate, n-C16:0) (EC 3.1.1.5), encoded by ERR1022357.contigs.RAST.CDS.1363.
- 2-hexadec-9-enoyl-sn-glycerol 3-phosphate + Water -> Glycerol 3-phosphate + 2 proton + Hexadecenoate (n-C16:1) in the cytosol. Lysophospholipase L2 (2-acylglycerophosphotidate, n-C16:1) (EC 3.1.1.5), encoded by ERR1022357.contigs.RAST.CDS.1363.
- 2-octadecanoyl-sn-glycerol 3-phosphate + Water -> Glycerol 3-phosphate + 2 proton + octadecanoate (n-C18:0) in the cytosol. Lysophospholipase L2 (2-acylglycerophosphotidate, n-C18:0) (EC 3.1.1.5), encoded by ERR1022357.contigs.RAST.CDS.1363.
- 2-octadec-11-enoyl-sn-glycerol 3-phosphate + Water -> Glycerol 3-phosphate + 2 proton + octadecenoate (n-C18:1) in the cytosol. Lysophospholipase L2 (2-acylglycerophosphotidate, n-C18:1) (EC 3.1.1.5), encoded by ERR1022357.contigs.RAST.CDS.1363.
- 2-Acyl-sn-glycero-3-phosphoethanolamine (n-C12:0) + Water -> laurate + sn-Glycero-3-phosphoethanolamine + proton in the cytosol. Lysophospholipase L2 (2-acylglycerophosphoethanolamine, n-C12:0) (EC 3.1.1.5), encoded by ERR1022357.contigs.RAST.CDS.1363.
- 2-Acyl-sn-glycero-3-phosphoethanolamine (n-C14:0) + Water -> sn-Glycero-3-phosphoethanolamine + proton + tetradecanoate (n-C14:0) in the cytosol. Lysophospholipase L2 (2-acylglycerophosphoethanolamine, n-C14:0) (EC 3.1.1.5), encoded by ERR1022357.contigs.RAST.CDS.1363.
- 2-Acyl-sn-glycero-3-phosphoethanolamine (n-C14:1) + Water -> sn-Glycero-3-phosphoethanolamine + proton + tetradecenoate (n-C14:1) in the cytosol. Lysophospholipase L2 (2-acylglycerophosphoethanolamine, n-C14:1) (EC 3.1.1.5), encoded by ERR1022357.contigs.RAST.CDS.1363.
- 2-Acyl-sn-glycero-3-phosphoethanolamine (n-C16:0) + Water -> sn-Glycero-3-phosphoethanolamine + proton + Hexadecanoate (n-C16:0) in the cytosol. Lysophospholipase L2 (2-acylglycerophosphoethanolamine, n-C16:0) (EC 3.1.1.5), encoded by ERR1022357.contigs.RAST.CDS.1363.
- 2-Acyl-sn-glycero-3-phosphoethanolamine (n-C16:1) + Water -> sn-Glycero-3-phosphoethanolamine + proton + Hexadecenoate (n-C16:1) in the cytosol. Lysophospholipase L2 (2-acylglycerophosphoethanolamine, n-C16:1) (EC 3.1.1.5), encoded by ERR1022357.contigs.RAST.CDS.1363.
- 2-Acyl-sn-glycero-3-phosphoethanolamine (n-C18:0) + Water -> sn-Glycero-3-phosphoethanolamine + proton + octadecanoate (n-C18:0) in the cytosol. Lysophospholipase L2 (2-acylglycerophosphoethanolamine, n-C18:0) (EC 3.1.1.5), encoded by ERR1022357.contigs.RAST.CDS.1363.
- 2-Acyl-sn-glycero-3-phosphoethanolamine (n-C18:1) + Water -> sn-Glycero-3-phosphoethanolamine + proton + octadecenoate (n-C18:1) in the cytosol. Lysophospholipase L2 (2-acylglycerophosphoethanolamine, n-C18:1) (EC 3.1.1.5), encoded by ERR1022357.contigs.RAST.CDS.1363.
- 2-Acyl-sn-glycero-3-phosphoglycerol (n-C12:0) + Water -> laurate + Glycerophosphoglycerol + proton in the cytosol. Lysophospholipase L2 (2-acylglycerophosphoglycerol, n-C12:0) (EC 3.1.1.5), encoded by ERR1022357.contigs.RAST.CDS.1363.
- 2-Acyl-sn-glycero-3-phosphoglycerol (n-C14:0) + Water -> Glycerophosphoglycerol + proton + tetradecanoate (n-C14:0) in the cytosol. Lysophospholipase L2 (2-acylglycerophosphoglycerol, n-C14:0) (EC 3.1.1.5), encoded by ERR1022357.contigs.RAST.CDS.1363.
- 2-Acyl-sn-glycero-3-phosphoglycerol (n-C14:1) + Water -> Glycerophosphoglycerol + proton + tetradecenoate (n-C14:1) in the cytosol. Lysophospholipase L2 (2-acylglycerophosphoglycerol, n-C14:1) (EC 3.1.1.5), encoded by ERR1022357.contigs.RAST.CDS.1363.
- 2-Acyl-sn-glycero-3-phosphoglycerol (n-C16:0) + Water -> Glycerophosphoglycerol + proton + Hexadecanoate (n-C16:0) in the cytosol. Lysophospholipase L2 (2-acylglycerophosphoglycerol, n-C16:0) (EC 3.1.1.5), encoded by ERR1022357.contigs.RAST.CDS.1363.
- 2-Acyl-sn-glycero-3-phosphoglycerol (n-C16:1) + Water -> Glycerophosphoglycerol + proton + Hexadecenoate (n-C16:1) in the cytosol. Lysophospholipase L2 (2-acylglycerophosphoglycerol, n-C16:1) (EC 3.1.1.5), encoded by ERR1022357.contigs.RAST.CDS.1363.
- 2-Acyl-sn-glycero-3-phosphoglycerol (n-C18:0) + Water -> Glycerophosphoglycerol + proton + octadecanoate (n-C18:0) in the cytosol. Lysophospholipase L2 (2-acylglycerophosphoglycerol, n-C18:0) (EC 3.1.1.5), encoded by ERR1022357.contigs.RAST.CDS.1363.
- 2-Acyl-sn-glycero-3-phosphoglycerol (n-C18:1) + Water -> Glycerophosphoglycerol + proton + octadecenoate (n-C18:1) in the cytosol. Lysophospholipase L2 (2-acylglycerophosphoglycerol, n-C18:1) (EC 3.1.1.5), encoded by ERR1022357.contigs.RAST.CDS.1363.

Subsystem: Glycerophospholipid metabolism